Arnold2014_fum2_Cold_Loopless_100140 (HAHerrmann/FluxSamplingCol0Fum2), a genome-scale metabolic model of Arabidopsis thaliana: subsystems with one or two reactions

1. Hexokinase, EC 2.7.1.1
   ATP + Glucose → Glucose 6-phosphate + ADP + H+, proton  (cytosol)
   Genes: HXK2 Closed in the default model.
Subsystem: starch degradation, sucrose degradation

1. G6P isomerase, EC 5.3.1.9
   Fructose 6-phosphate → Glucose 6-phosphate  (cytosol)
   Genes: 2*(PGI1 or AT5G42740) Closed in the default model.
Subsystem: sucrose synthesis, sucrose degradation, gluconeogenesis

1. Phosphoglucomutase, EC 5.4.2.2
   Glucose 6-phosphate → Glucose 1-phosphate  (cytosol)
   Genes: PGM3 or PGM2 or PGM Closed in the default model.
Subsystem: sucrose synthesis, sucrose degradation

1. UDPG pyrophosphorylase, EC 2.7.7.9
   H+, proton + Glucose 1-phosphate + Uridine triphosphate → UDP-Glucose + Diphosphate, Pyrophosphate  (cytosol)
   Genes: UGP2 or UGP1 Closed in the default model.
Subsystem: sucrose synthesis, sucrose degradation, pyrophosphate recycling

1. UDPG:G6P glucosyltransferase, EC 2.4.1.15
   Glucose 6-phosphate + UDP-Glucose → Trehalose 6-phosphate + Uridine diphosphate  (cytosol)
   Genes: TPS10 or TPS11 or TPS1 or TPS2 or TPS3 or TPS7 Closed in the default model.
2. Tre phosphatase, EC 3.1.3.12
   H2O, water + Trehalose 6-phosphate → Trehalose + Orthophosphate  (cytosol)
   Genes: TPPC or TPPD or TPPE or TPPF or TPPG or TPPH or TPPJ Closed in the default model.
Subsystem: trehalose synthesis

1. DHL dehydrogenase, EC 1.8.1.4
   NAD+ + Dihydrolipoamide → H+, proton + NADH + Lipoamide  (mitochondrion)
   Genes: 2*(mtLPD1 or mtLPD2)
Subsystem: pyruvate decarboxylation, tricarboxylic acid cycle

1. SCA dehydrogenase (Q), EC 1.3.5.1
   Ubiquinone + Succinate → Fumarate + Ubiquinol  (mitochondrion)
   Genes: (SDH1-1 or SDH1-2) and (SDH2-1 or SDH2-2 or SDH2-3) and (SDH3-1 or SDH3-2) and SDH4 and SDH5 and SDH6 and (SDH7 or SDH7) and SDH8
Subsystem: tricarboxylic acid cycle, oxidative phosphorylation

1. Glu:GLX aminotransferase, EC 2.6.1.4
   Glutamate + Glyoxylate → Glycine + alpha-Ketoglutarate, 2-Oxoglutarate  (peroxisome)
   Genes: GGT1 or AOAT2
2. Ser:GLX aminotransferase, EC 2.6.1.45
   Serine + Glyoxylate → Glycine + Hydroxypyruvate  (peroxisome)
   Genes: 2*(AGT)
Subsystem: photorespiration, glycine synthesis

1. R5P diphosphokinase, EC 2.7.6.1
   ATP + Ribose 5-phosphate → H+, proton + 5-Phosphoribosyl 1-pyrophosphate + Adenosine 5-phosphate  (chloroplast)
   Genes: AT2G35390 or PRS2 or PRS3 or AT2G44530
Subsystem: PRPP synthesis

1. ATP-Cit lyase, EC 2.3.3.8
   CoA + Citrate + ATP → ADP + Orthophosphate + Oxaloacetate + Acetyl-Coenzyme A  (cytosol)
   Genes: 4*(ACLA-1 or ACLA-2 or ACLA-3) and 4*(ACLB-1 orAT5G49460) Closed in the default model.
2. A-CoA synthetase, EC 6.2.1.1
   ATP + Acetate + CoA → Diphosphate, Pyrophosphate + Acetyl-Coenzyme A + H+, proton + Adenosine 5-phosphate  (chloroplast)
   Genes: ACS Closed in the default model.
Subsystem: actyl-coenzyme A synthesis

1. A-CoA carboxylase, EC 6.4.1.2
   ATP + Bicarbonate + Acetyl-Coenzyme A → ADP + Orthophosphate + H+, proton + Malonyl-Coenzyme A  (chloroplast)
   Genes: (CAC1 or BCCP2) and CAC2 and 2*(CAC3) and 2*(accD)
2. M-CoA:ACP malonyltransferase, EC 2.3.1.39
   Malonyl-Coenzyme A + Acyl-carrier protein → Malonyl-acyl-carrier-protein + CoA  (chloroplast)
   Genes: EMB3147
Subsystem: fatty acid synthesis

1. Thioredoxin reductase, EC 1.8.1.9
   Oxidized thioredoxin + NADPH → NADP+ + Reduced thioredoxin  (cytosol)
   Genes: 2*(NTRB or NTRA or NTRC)
Subsystem: TRX recycling

1. HCO3 dehydratase, EC 4.2.1.1
   H2O, water + CO2, carbon dioxide → Bicarbonate + H+, proton  (cytosol)
   Genes: (ACA5 or ACA3 or ACA4 or ACA6 or ACA2 or ACA1) or 8*(BCA3 or CA2)
2. HCO3 dehydratase, EC 4.2.1.1
   H2O, water + CO2, carbon dioxide → Bicarbonate + H+, proton  (chloroplast)
   Genes: (ACA4 or ACA7 or ACA1) or 8*(BCA3 or BCA4 or BCA6 or CA1 or CA2 or BCA5)
Subsystem: carbon fixation

1. CBP synthase, EC 6.3.5.5
   Bicarbonate + Glutamine + H2O, water + 2 ATP → Carbamoyl phosphate + 2 ADP + Orthophosphate + 3 H+, proton + Glutamate  (chloroplast)
   Genes: CARA and CARB
Subsystem: arginine synthesis, UMP synthesis

1. Fum hydratase, EC 4.2.1.2
   Malate → H2O, water + Fumarate  (cytosol)
   Genes: FUM2 Closed in the default model.
Subsystem: arginine synthesis, IMP synthesis, AMP synthesis

1. Asn synthase, EC 6.3.5.4
   H2O, water + ATP + Glutamine + Aspartate → Glutamate + Diphosphate, Pyrophosphate + Adenosine 5-phosphate + H+, proton + Asparagine  (cytosol)
   Genes: ASN2 or ASN3 or ASN1 Closed in the default model.
Subsystem: asparagine synthesis, lysine synthesis, methionine synthesis

1. AL synthase, EC 2.2.1.6, 1.2.4.1
   Pyruvate + H+, proton + ThPP, Thiamine pyrophosphate → 2-(alpha-Hydroxyethyl)thiamine diphosphate + CO2, carbon dioxide  (chloroplast)
   Genes: 2*(CSR1) Closed in the default model.
Subsystem: isoleucine synthesis, leucine synthesis, valine synthesis

1. Asp kinase, EC 2.7.2.4
   Aspartate + ATP → ADP + Aspartyl-4-phosphate  (chloroplast)
   Genes: 4*(AK-HSDH II or AK-HSDH I or AK-LYS1 or AK3 or CARAB-AK-LYS) Closed in the default model.
Subsystem: lysine synthesis, methionine synthesis, threonine synthesis

1. 5M-THF oxidoreductase, EC 1.5.1.20
   5,10-Methylenetetrahydrofolate + NADH → 5-Methyltetrahydrofolate + NAD+  (cytosol)
   Genes: 2*(MTHFR2 or MTHFR1) Closed in the default model.
2. Gly hydroxymethyltransferase, EC 2.1.2.1
   H2O, water + 5,10-Methylenetetrahydrofolate + Glycine ⇌ 5,6,7,8-Tetrahydrofolate + Serine  (cytosol)
   Genes: 4*(SHM4 or EDA36 or SHM6 or SHM7 or SHM1 or SHM2)
Subsystem: methionine synthesis, THF recycling

1. CHR mutase, EC 5.4.99.5
   Chorismate → Prephenate  (chloroplast)
   Genes: CM1 or CM2 or CM3 Closed in the default model.
2. Glu:PRE aminotransferase, EC 2.6.1.79
   Prephenate + Glutamate → alpha-Ketoglutarate, 2-Oxoglutarate + Arogenate  (chloroplast)
   Genes: AAT Closed in the default model.
Subsystem: phenylalanine synthesis, tyrosine synthesis

1. AGN dehydratase, EC 4.2.1.91
   H+, proton + Arogenate → H2O, water + Phenylalanine + CO2, carbon dioxide  (chloroplast)
   Genes: ADT6 or ADT2 or ADT1 or PD1 or ADT4 or ADT5 Closed in the default model.
Subsystem: phenylalanine synthesis

1. Ser racemase, EC 4.3.1.18
   Serine → Ammonia + Pyruvate  (cytosol)
   Genes: SR
Subsystem: serine racemization

1. Threonine synthase, EC 4.2.3.1
   O-Phosphohomoserine + H2O, water → Orthophosphate + Threonine  (chloroplast)
   Genes: 2*(MTO2 or AT1G72810) Closed in the default model.
Subsystem: threonine synthesis

1. AGN dehydrogenase, EC 1.3.1.78
   NADP+ + Arogenate → NADPH + CO2, carbon dioxide + Tyrosine  (chloroplast)
   Genes: AT1G15710 Closed in the default model.
Subsystem: tyrosine synthesis

1. B.-chain-aa transaminase, EC 2.6.1.42
   3-Methyl-2-oxobutanoate + Glutamate → alpha-Ketoglutarate, 2-Oxoglutarate + Valine  (chloroplast)
   Genes: BCAT3 or BCAT-2 or ATBCAT-5 Closed in the default model.
Subsystem: valine synthesis

1. Adenylo-SCA synthase, EC 6.3.4.4
   Aspartate + Inosine 5-phosphate + Guanosine triphosphate → Guanosine diphosphate + N6-(1,2-Dicarboxyethyl)-AMP + Orthophosphate + H+, proton  (chloroplast)
   Genes: 2*(ADSS)
2. Adenylo-SCA lyase, EC 4.3.2.2
   N6-(1,2-Dicarboxyethyl)-AMP → Adenosine 5-phosphate + Fumarate  (chloroplast)
   Genes: AT4G18440 or AT1G36280 Closed in the default model.
Subsystem: AMP synthesis

1. CTP synthase, EC 6.3.4.2
   Uridine triphosphate + Glutamine + H2O, water + ATP → Cytidine triphosphate + ADP + 2 H+, proton + Orthophosphate + Glutamate  (cytosol)
   Genes: emb2742 or AT4G02120 or AT4G20320 or AT2G34890 or AT1G30820 Closed in the default model.
Subsystem: CTP synthesis